Pathway: Carbon metabolism - Daphnia pulex (common water flea)
KEGG pathway dpx01200
Organism: Daphnia pulex (common water flea) (Eukaryotes > Animals > other Arthropods > Crustaceans)
The steps and any description are KEGG's general ones. This genome's genes are matched to them by orthology.
Class: Pathway map

Carbon metabolism is the most basic aspect of life. This map presents an overall view of central carbon metabolism, where the number of carbons is shown for each compound denoted by a circle, excluding a cofactor (CoA, CoM, THF, or THMPT) that is replaced by an asterisk. The map contains carbon utilization pathways of glycolysis (map00010), pentose phosphate pathway (map00030), and citrate cycle (map00020), and six known carbon fixation pathways (map00710 and map00720) as well as some pathways of methane metabolism (map00680). The six carbon fixation pathways are: (1) reductive pentose phosphate cycle (Calvin cycle) in plants and cyanobacteria that perform oxygenic photosynthesis, (2) reductive citrate cycle in photosynthetic green sulfur bacteria and some chemolithoautotrophs, (3) 3-hydroxypropionate bi-cycle in photosynthetic green nonsulfur bacteria, two variants of 4-hydroxybutyrate pathways in Crenarchaeota called (4) hydroxypropionate-hydroxybutyrate cycle and (5) dicarboxylate-hydroxybutyrate cycle, and (6) reductive acetyl-CoA pathway in methanogenic bacteria.

## Pentose phosphate pathway (Pentose phosphate cycle) (module M00004, complete in this genome)
Step 1: beta-D-Glucose 6-phosphate => D-Glucono-1,5-lactone 6-phosphate. beta-D-Glucose 6-phosphate + NADP+ <=> D-Glucono-1,5-lactone 6-phosphate + NADPH + H+ (R02736, EC 1.1.1.363, 1.1.1.49). Catalysed by glucose-6-phosphate 1-dehydrogenase: DAPPUDRAFT_48979. Alternatively: beta-D-Glucose 6-phosphate + NAD+ <=> D-Glucono-1,5-lactone 6-phosphate + NADH + H+ (R10907, EC 1.1.1.363). Catalysed by glucose-6-phosphate 1-dehydrogenase: DAPPUDRAFT_48979.
Step 2: D-Glucono-1,5-lactone 6-phosphate => 6-Phospho-D-gluconate. D-Glucono-1,5-lactone 6-phosphate + H2O <=> 6-Phospho-D-gluconate (R02035, EC 3.1.1.31). Catalysed by 6-phosphogluconolactonase: DAPPUDRAFT_302585.
Step 3: 6-Phospho-D-gluconate => D-Ribulose 5-phosphate. 6-Phospho-D-gluconate + NADP+ <=> D-Ribulose 5-phosphate + CO2 + NADPH + H+ (R01528, EC 1.1.1.44). Catalysed by 6-phosphogluconate dehydrogenase: DAPPUDRAFT_240002, DAPPUDRAFT_300918, DAPPUDRAFT_328991. Alternatively: 6-Phospho-D-gluconate + NAD+ <=> D-Ribulose 5-phosphate + CO2 + NADH + H+ (R10221, EC 1.1.1.343). Catalysed by 6-phosphogluconate dehydrogenase: DAPPUDRAFT_240002, DAPPUDRAFT_300918, DAPPUDRAFT_328991.
Step 4: D-Ribulose 5-phosphate <=> D-Xylulose 5-phosphate (R01529, EC 5.1.3.1). Catalysed by ribulose-phosphate 3-epimerase: DAPPUDRAFT_308929.
Step 5: From the product of step 3: D-Ribulose 5-phosphate <=> D-Ribose 5-phosphate. D-Ribose 5-phosphate <=> D-Ribulose 5-phosphate (R01056, EC 5.3.1.6). Catalysed by ribose 5-phosphate isomerase A: DAPPUDRAFT_313516.
Step 6: D-Ribose 5-phosphate + D-Xylulose 5-phosphate <=> Sedoheptulose 7-phosphate + D-Glyceraldehyde 3-phosphate. Sedoheptulose 7-phosphate + D-Glyceraldehyde 3-phosphate <=> D-Ribose 5-phosphate + D-Xylulose 5-phosphate (R01641, EC 2.2.1.1). Catalysed by transketolase: DAPPUDRAFT_308853.
Step 7: Sedoheptulose 7-phosphate + D-Glyceraldehyde 3-phosphate <=> D-Erythrose 4-phosphate + D-Fructose 6-phosphate (R08575, EC 2.2.1.2). Catalysed by transaldolase: DAPPUDRAFT_304993.
Step 8: D-Erythrose 4-phosphate + D-Xylulose 5-phosphate <=> D-Fructose 6-phosphate + D-Glyceraldehyde 3-phosphate. D-Fructose 6-phosphate + D-Glyceraldehyde 3-phosphate <=> D-Erythrose 4-phosphate + D-Xylulose 5-phosphate (R01067, EC 2.2.1.1). Catalysed by transketolase: DAPPUDRAFT_308853.
Step 9: D-Fructose 6-phosphate <=> alpha-D-Glucose 6-phosphate. alpha-D-Glucose 6-phosphate <=> D-Fructose 6-phosphate (R13199, EC 5.3.1.9). Catalysed by glucose-6-phosphate isomerase: DAPPUDRAFT_302344.
Step 10: alpha-D-Glucose 6-phosphate <=> beta-D-Glucose 6-phosphate (R02739, EC 5.3.1.9). Catalysed by glucose-6-phosphate isomerase: DAPPUDRAFT_302344.

## Citrate cycle (TCA cycle, Krebs cycle) (module M00009, complete in this genome)
Step 1: Acetyl-CoA + Oxaloacetate <=> Citrate. Citrate + CoA <=> Acetyl-CoA + H2O + Oxaloacetate (R00351, EC 2.3.3.1). Catalysed by citrate synthase: DAPPUDRAFT_299958.
Step 2: Citrate => Isocitrate. Citrate <=> cis-Aconitate + H2O (R01325, EC 4.2.1.3). Catalysed by aconitate hydratase: ACO1 (DAPPUDRAFT_219334), ACN2 (DAPPUDRAFT_306094). Then: Isocitrate <=> cis-Aconitate + H2O (R01900, EC 4.2.1.3). Catalysed by aconitate hydratase: ACO1, ACN2. Alternatively: Citrate <=> Isocitrate (R01324, EC 4.2.1.3). Catalysed by aconitate hydratase: ACO1, ACN2.
Step 3: Isocitrate => 2-Oxoglutarate. Isocitrate + NADP+ <=> Oxalosuccinate + NADPH + H+ (R01899, EC 1.1.1.42). Catalysed by isocitrate dehydrogenase: DAPPUDRAFT_299809, DAPPUDRAFT_301820. Then: Oxalosuccinate <=> 2-Oxoglutarate + CO2 (R00268, EC 1.1.1.42). Catalysed by isocitrate dehydrogenase: DAPPUDRAFT_299809, DAPPUDRAFT_301820. Alternatively: Isocitrate + NADP+ <=> 2-Oxoglutarate + CO2 + NADPH + H+ (R00267, EC 1.1.1.42). Catalysed by isocitrate dehydrogenase: DAPPUDRAFT_299809, DAPPUDRAFT_301820. Alternatively: Isocitrate + NAD+ <=> 2-Oxoglutarate + CO2 + NADH + H+ (R00709, EC 1.1.1.41). Catalysed by isocitrate dehydrogenase (NAD+): DAPPUDRAFT_222251, DAPPUDRAFT_231247, DAPPUDRAFT_303613.
Step 4: 2-Oxoglutarate + Enzyme N6-(lipoyl)lysine => [Dihydrolipoyllysine-residue succinyltransferase] S-succinyldihydrolipoyllysine. 2-Oxoglutarate + Thiamin diphosphate <=> 3-Carboxy-1-hydroxypropyl-ThPP + CO2 (R00621, EC 1.2.4.2). Catalysed by 2-oxoglutarate dehydrogenase E1 component: DAPPUDRAFT_197428. Then: 3-Carboxy-1-hydroxypropyl-ThPP + Enzyme N6-(lipoyl)lysine <=> [Dihydrolipoyllysine-residue succinyltransferase] S-succinyldihydrolipoyllysine + Thiamin diphosphate (R03316, EC 1.2.4.2). Catalysed by 2-oxoglutarate dehydrogenase E1 component: DAPPUDRAFT_197428. Alternatively: 2-Oxoglutarate + Enzyme N6-(lipoyl)lysine <=> [Dihydrolipoyllysine-residue succinyltransferase] S-succinyldihydrolipoyllysine + CO2 (R01700, EC 1.2.4.2). Catalysed by 2-oxoglutarate dehydrogenase E1 component: DAPPUDRAFT_197428.
Step 5: [Dihydrolipoyllysine-residue succinyltransferase] S-succinyldihydrolipoyllysine => Succinyl-CoA + Enzyme N6-(dihydrolipoyl)lysine. Succinyl-CoA + Enzyme N6-(dihydrolipoyl)lysine <=> CoA + [Dihydrolipoyllysine-residue succinyltransferase] S-succinyldihydrolipoyllysine (R02570, EC 2.3.1.61). Catalysed by 2-oxoglutarate dehydrogenase E2 component (dihydrolipoamide succinyltransferase): DAPPUDRAFT_306760.
Step 6: Enzyme N6-(dihydrolipoyl)lysine => Enzyme N6-(lipoyl)lysine. Enzyme N6-(dihydrolipoyl)lysine + NAD+ <=> Enzyme N6-(lipoyl)lysine + NADH + H+ (R07618, EC 1.8.1.4). Catalysed by dihydrolipoyl dehydrogenase: DAPPUDRAFT_197043.
Step 7: Succinyl-CoA <=> Succinate. GTP + Succinate + CoA <=> GDP + Orthophosphate + Succinyl-CoA (R00432, EC 6.2.1.4). Catalysed by succinyl-CoA synthetase alpha subunit: DAPPUDRAFT_306118; succinyl-CoA synthetase beta subunit: DAPPUDRAFT_304522, DAPPUDRAFT_306482. Alternatively: ITP + Succinate + CoA <=> IDP + Orthophosphate + Succinyl-CoA (R00727, EC 6.2.1.4). Catalysed by succinyl-CoA synthetase alpha subunit: DAPPUDRAFT_306118; succinyl-CoA synthetase beta subunit: DAPPUDRAFT_304522, DAPPUDRAFT_306482.
Step 8: Succinate <=> Fumarate. Quinone + Succinate <=> Hydroquinone + Fumarate (R02164, EC 1.3.5.1). Catalysed by succinate dehydrogenase (ubiquinone) flavoprotein subunit: DAPPUDRAFT_114606, DAPPUDRAFT_117582, DAPPUDRAFT_228809, DAPPUDRAFT_260153; succinate dehydrogenase (ubiquinone) iron-sulfur subunit: DAPPUDRAFT_231048; succinate dehydrogenase (ubiquinone) cytochrome b560 subunit: DAPPUDRAFT_36257, DAPPUDRAFT_49817; succinate dehydrogenase (ubiquinone) membrane anchor subunit: DAPPUDRAFT_306337.
Step 9: Fumarate <=> (S)-Malate. (S)-Malate <=> Fumarate + H2O (R01082, EC 4.2.1.2). Catalysed by fumarate hydratase, class II: DAPPUDRAFT_46417.
Step 10: (S)-Malate <=> Oxaloacetate. (S)-Malate + NAD+ <=> Oxaloacetate + NADH + H+ (R00342, EC 1.1.1.37). Catalysed by malate dehydrogenase: MDHC (DAPPUDRAFT_308915); malate dehydrogenase: MDHM (DAPPUDRAFT_301215).

## Glycine cleavage system (module M00621, complete in this genome)
Step 1: Glycine + Lipoylprotein <=> [Protein]-S8-aminomethyldihydrolipoyllysine + CO2 (R03425, EC 1.4.4.2). Catalysed by glycine cleavage system P protein (glycine dehydrogenase): DAPPUDRAFT_210308.
Step 2: [Protein]-S8-aminomethyldihydrolipoyllysine + Tetrahydrofolate <=> Dihydrolipoylprotein + 5,10-Methylenetetrahydrofolate + Ammonia (R04125, EC 2.1.2.10). Catalysed by glycine cleavage system T protein (aminomethyltransferase): DAPPUDRAFT_308047.
Step 3: Dihydrolipoylprotein => Lipoylprotein. Dihydrolipoylprotein + NAD+ <=> Lipoylprotein + NADH + H+ (R03815, EC 1.8.1.4). Catalysed by dihydrolipoyl dehydrogenase: DAPPUDRAFT_197043.
Step 4: From the substrate of step 2: Glycine + Tetrahydrofolate => Ammonia + 5,10-Methylenetetrahydrofolate. Glycine + Tetrahydrofolate + NAD+ <=> 5,10-Methylenetetrahydrofolate + Ammonia + CO2 + NADH + H+ (R01221, EC 1.4.1.27). Catalysed by glycine cleavage system P protein (glycine dehydrogenase): DAPPUDRAFT_210308; dihydrolipoyl dehydrogenase: DAPPUDRAFT_197043; glycine cleavage system T protein (aminomethyltransferase): DAPPUDRAFT_308047; glycine cleavage system H protein: DAPPUDRAFT_53137.

## Serine biosynthesis, glycerate-3P => serine (module M00020, complete in this genome)
Step 1: 3-Phospho-D-glycerate => 3-Phosphonooxypyruvate. 3-Phospho-D-glycerate + NAD+ <=> 3-Phosphonooxypyruvate + NADH + H+ (R01513, EC 1.1.1.95). Catalysed by D-3-phosphoglycerate dehydrogenase / 2-oxoglutarate reductase: DAPPUDRAFT_41785.
Step 2: 3-Phosphonooxypyruvate => O-Phospho-L-serine. O-Phospho-L-serine + 2-Oxoglutarate <=> 3-Phosphonooxypyruvate + L-Glutamate (R04173, EC 2.6.1.52). Catalysed by phosphoserine aminotransferase: DAPPUDRAFT_306988.
Step 3: O-Phospho-L-serine => L-Serine. O-Phospho-L-serine + H2O <=> L-Serine + Orthophosphate (R00582, EC 3.1.3.3). Catalysed by phosphoserine phosphatase: DAPPUDRAFT_300856.

## Propanoyl-CoA metabolism, propanoyl-CoA => succinyl-CoA (module M00741, complete in this genome)
Step 1: Propanoyl-CoA => (S)-Methylmalonyl-CoA. ATP + Propanoyl-CoA + HCO3- <=> ADP + Orthophosphate + (S)-Methylmalonyl-CoA (R01859, EC 6.4.1.3). Catalysed by propionyl-CoA carboxylase alpha subunit: DAPPUDRAFT_187192; propionyl-CoA carboxylase beta subunit: DAPPUDRAFT_301272.
Step 2: (S)-Methylmalonyl-CoA => (R)-Methylmalonyl-CoA. (R)-Methylmalonyl-CoA <=> (S)-Methylmalonyl-CoA (R02765, EC 5.1.99.1). Catalysed by methylmalonyl-CoA/ethylmalonyl-CoA epimerase: DAPPUDRAFT_41153.
Step 3: (R)-Methylmalonyl-CoA <=> Succinyl-CoA (R00833, EC 5.4.99.2). Catalysed by methylmalonyl-CoA mutase: DAPPUDRAFT_311841.

## Reductive pentose phosphate cycle (Calvin cycle) (module M00165, partly present)
Step 1: CO2 + D-Ribulose 1,5-bisphosphate => 3-Phospho-D-glycerate. Reaction R00024. No gene is listed for this step.
Step 2: 3-Phospho-D-glycerate <=> 3-Phospho-D-glyceroyl phosphate. ATP + 3-Phospho-D-glycerate <=> ADP + 3-Phospho-D-glyceroyl phosphate (R01512, EC 2.7.2.3). Catalysed by phosphoglycerate kinase: DAPPUDRAFT_299795.
Step 3: 3-Phospho-D-glyceroyl phosphate <=> D-Glyceraldehyde 3-phosphate. D-Glyceraldehyde 3-phosphate + Orthophosphate + NAD+ <=> 3-Phospho-D-glyceroyl phosphate + NADH + H+ (R01061, EC 1.2.1.12). Catalysed by glyceraldehyde 3-phosphate dehydrogenase (phosphorylating): DAPPUDRAFT_302823.
Step 4: D-Glyceraldehyde 3-phosphate <=> Glycerone phosphate. Reaction R01015. No gene is listed for this step.
Step 5: D-Glyceraldehyde 3-phosphate + Glycerone phosphate <=> D-Fructose 1,6-bisphosphate. D-Fructose 1,6-bisphosphate <=> Glycerone phosphate + D-Glyceraldehyde 3-phosphate (R01068, EC 4.1.2.13). Catalysed by fructose-bisphosphate aldolase, class I: DAPPUDRAFT_188180.
Step 6: D-Fructose 1,6-bisphosphate => D-Fructose 6-phosphate. D-Fructose 1,6-bisphosphate + H2O <=> D-Fructose 6-phosphate + Orthophosphate (R00762, EC 3.1.3.11). Catalysed by fructose-1,6-bisphosphatase I: DAPPUDRAFT_227042.
Step 7: D-Fructose 6-phosphate + D-Glyceraldehyde 3-phosphate <=> D-Erythrose 4-phosphate + D-Xylulose 5-phosphate. Reaction R01067 (DAPPUDRAFT_308853), as in step 8 of module M00004.
Step 8: D-Erythrose 4-phosphate + Glycerone phosphate => Sedoheptulose 1,7-bisphosphate. Sedoheptulose 1,7-bisphosphate <=> Glycerone phosphate + D-Erythrose 4-phosphate (R01829, EC 4.1.2.13). Catalysed by fructose-bisphosphate aldolase, class I: DAPPUDRAFT_188180.
Step 9: From the product of step 7: D-Erythrose 4-phosphate + D-Fructose 6-phosphate <=> Sedoheptulose 7-phosphate + D-Glyceraldehyde 3-phosphate. Reaction R08575 (DAPPUDRAFT_304993), as in step 7 of module M00004.
Step 10: From the product of step 8: Sedoheptulose 1,7-bisphosphate => Sedoheptulose 7-phosphate. Reaction R01845. No gene is listed for this step.
Step 11: Sedoheptulose 7-phosphate + D-Glyceraldehyde 3-phosphate <=> D-Ribose 5-phosphate + D-Xylulose 5-phosphate. Reaction R01641 (DAPPUDRAFT_308853), as in step 6 of module M00004.
Step 12: D-Ribose 5-phosphate <=> D-Ribulose 5-phosphate. Reaction R01056 (DAPPUDRAFT_313516), as in step 5 of module M00004.
Step 13: From the product of step 11: D-Xylulose 5-phosphate <=> D-Ribulose 5-phosphate. Reaction R01529 (DAPPUDRAFT_308929), as in step 4 of module M00004.
Step 14: D-Ribulose 5-phosphate => D-Ribulose 1,5-bisphosphate. Reaction R01523. No gene is listed for this step.

## Glycolysis (Embden-Meyerhof pathway), glucose => pyruvate (module M00001, partly present)
Step 1: alpha-D-Glucose => alpha-D-Glucose 6-phosphate. ATP + alpha-D-Glucose <=> ADP + alpha-D-Glucose 6-phosphate (R01786, EC 2.7.1.1). Catalysed by hexokinase: DAPPUDRAFT_300056, DAPPUDRAFT_307951.
Step 2: alpha-D-Glucose 6-phosphate <=> D-Fructose 6-phosphate. Reaction R13199 (DAPPUDRAFT_302344), as in step 9 of module M00004.
Step 3: D-Fructose 6-phosphate => D-Fructose 1,6-bisphosphate. ATP + D-Fructose 6-phosphate <=> ADP + D-Fructose 1,6-bisphosphate (R00756, EC 2.7.1.11). Catalysed by 6-phosphofructokinase 1: DAPPUDRAFT_42792.
Step 4: D-Fructose 1,6-bisphosphate <=> Glycerone phosphate + D-Glyceraldehyde 3-phosphate. Reaction R01068 (DAPPUDRAFT_188180), as in step 5 of module M00165.
Step 5: Glycerone phosphate <=> D-Glyceraldehyde 3-phosphate. Reaction R01015. No gene is listed for this step.
Step 6: D-Glyceraldehyde 3-phosphate <=> 3-Phospho-D-glyceroyl phosphate. Reaction R01061 (DAPPUDRAFT_302823), as in step 3 of module M00165.
Step 7: 3-Phospho-D-glyceroyl phosphate <=> 3-Phospho-D-glycerate. Reaction R01512 (DAPPUDRAFT_299795), as in step 2 of module M00165.
Step 8: 3-Phospho-D-glycerate <=> 2-Phospho-D-glycerate. 2-Phospho-D-glycerate <=> 3-Phospho-D-glycerate (R01518, EC 5.4.2.11). Catalysed by 2,3-bisphosphoglycerate-dependent phosphoglycerate mutase: DAPPUDRAFT_222210.
Step 9: 2-Phospho-D-glycerate <=> Phosphoenolpyruvate. 2-Phospho-D-glycerate <=> Phosphoenolpyruvate + H2O (R00658, EC 4.2.1.11). Catalysed by enolase 1/2/3: ENO (DAPPUDRAFT_347595).
Step 10: Phosphoenolpyruvate => Pyruvate. ATP + Pyruvate <=> ADP + Phosphoenolpyruvate (R00200, EC 2.7.1.40). Catalysed by pyruvate kinase: DAPPUDRAFT_334106.

## Photorespiration (module M00532, partly present)
Step 1: D-Ribulose 1,5-bisphosphate => 2-Phosphoglycolate + 3-Phospho-D-glycerate. Reaction R03140. No gene is listed for this step.
Step 2: 2-Phosphoglycolate => Glycolate. 2-Phosphoglycolate + H2O <=> Glycolate + Orthophosphate (R01334, EC 3.1.3.18). Catalysed by phosphoglycolate phosphatase: DAPPUDRAFT_188403.
Step 3: Glycolate + Oxygen <=> Glyoxylate + Hydrogen peroxide (R00475, EC 1.1.3.15). Catalysed by (S)-2-hydroxy-acid oxidase: DAPPUDRAFT_304364, DAPPUDRAFT_305470.
Step 4: Hydrogen peroxide => Oxygen. 2 Hydrogen peroxide <=> Oxygen + 2 H2O (R00009, EC 1.11.1.6). Catalysed by catalase: DAPPUDRAFT_308727.
Step 5: From the product of step 3: Glyoxylate + L-Glutamate => 2-Oxoglutarate + Glycine. Glycine + 2-Oxoglutarate <=> Glyoxylate + L-Glutamate (R00372, EC 2.6.1.44). Catalysed by alanine-glyoxylate transaminase / (R)-3-amino-2-methylpropionate-pyruvate transaminase: DAPPUDRAFT_128102; alanine-glyoxylate transaminase / serine-glyoxylate transaminase / serine-pyruvate transaminase: DAPPUDRAFT_301497, DAPPUDRAFT_303807.
  Alternative to step 5: Glyoxylate => Glycine. L-Alanine + Glyoxylate <=> Pyruvate + Glycine (R00369, EC 2.6.1.44). Catalysed by alanine-glyoxylate transaminase / (R)-3-amino-2-methylpropionate-pyruvate transaminase: DAPPUDRAFT_128102; alanine-glyoxylate transaminase / serine-glyoxylate transaminase / serine-pyruvate transaminase: DAPPUDRAFT_301497, DAPPUDRAFT_303807.
Step 6: Glycine => L-Serine. 5,10-Methylenetetrahydrofolate + Glycine + H2O <=> Tetrahydrofolate + L-Serine (R00945, EC 2.1.2.1). Catalysed by glycine hydroxymethyltransferase: DAPPUDRAFT_301155, DAPPUDRAFT_52799.
Step 7: L-Serine + Glyoxylate <=> Hydroxypyruvate + Glycine (R00588, EC 2.6.1.45). Catalysed by alanine-glyoxylate transaminase / serine-glyoxylate transaminase / serine-pyruvate transaminase: DAPPUDRAFT_301497, DAPPUDRAFT_303807.
Step 8: Hydroxypyruvate => D-Glycerate. Reaction R01388 or R01392. No gene is listed for this step.
Step 9: D-Glycerate => 3-Phospho-D-glycerate. Reaction R01514. No gene is listed for this step.
Step 10: From the product of step 7: Glycine => Ammonia. Reaction R01221 (DAPPUDRAFT_210308, DAPPUDRAFT_197043, DAPPUDRAFT_308047, DAPPUDRAFT_53137), as in step 4 of module M00621.

## Malonate semialdehyde pathway, propanoyl-CoA => acetyl-CoA (module M00013, partly present)
Step 1: Propanoyl-CoA => Propenoyl-CoA. Electron-transferring flavoprotein + Propanoyl-CoA <=> Reduced electron-transferring flavoprotein + Propenoyl-CoA (R04432, EC 1.3.8.1). Catalysed by butyryl-CoA dehydrogenase: DAPPUDRAFT_304439. Alternatively: Propanoyl-CoA + Oxygen <=> Propenoyl-CoA + Hydrogen peroxide (R12356, EC 1.3.3.6). Catalysed by acyl-CoA oxidase: DAPPUDRAFT_188577, DAPPUDRAFT_190107, DAPPUDRAFT_300149.
Step 2: Propenoyl-CoA => 3-Hydroxypropionyl-CoA. 3-Hydroxypropionyl-CoA <=> Propenoyl-CoA + H2O (R03045, EC 4.2.1.17). Catalysed by enoyl-CoA hydratase: DAPPUDRAFT_322268.
Step 3: 3-Hydroxypropionyl-CoA => 3-Hydroxypropanoate. 3-Hydroxypropanoate + CoA <=> 3-Hydroxypropionyl-CoA + H2O (R03158, EC 3.1.2.4). Catalysed by 3-hydroxyisobutyryl-CoA hydrolase: DAPPUDRAFT_46163.
Step 4: 3-Hydroxypropanoate => 3-Oxopropanoate. Reaction R01608. No gene is listed for this step.
Step 5: 3-Oxopropanoate => Acetyl-CoA. 3-Oxopropanoate + CoA + NAD+ <=> Acetyl-CoA + CO2 + NADH + H+ (R00705, EC 1.2.1.18, 1.2.1.27). Catalysed by malonate-semialdehyde dehydrogenase (acetylating) / methylmalonate-semialdehyde dehydrogenase: DAPPUDRAFT_303718. Alternatively: 3-Oxopropanoate + CoA + NADP+ <=> Acetyl-CoA + CO2 + NADPH + H+ (R00706, EC 1.2.1.18). Catalysed by malonate-semialdehyde dehydrogenase (acetylating) / methylmalonate-semialdehyde dehydrogenase: DAPPUDRAFT_303718.

## Further reactions
  Crotonoyl-CoA <=> (S)-3-Hydroxybutanoyl-CoA. (S)-3-Hydroxybutanoyl-CoA <=> Crotonoyl-CoA + H2O (R03026, EC 4.2.1.17). Catalysed by enoyl-CoA hydratase: DAPPUDRAFT_322268.
  Acetoacetyl-CoA <=> Acetyl-CoA. 2 Acetyl-CoA <=> CoA + Acetoacetyl-CoA (R00238, EC 2.3.1.9). Catalysed by acetyl-CoA C-acetyltransferase: DAPPUDRAFT_228205, DAPPUDRAFT_305699.
  (2S)-Ethylmalonyl-CoA <=> (2R)-Ethylmalonyl-CoA (R09979, EC 5.1.99.1). Catalysed by methylmalonyl-CoA/ethylmalonyl-CoA epimerase: DAPPUDRAFT_41153.
  Pyruvate => Oxaloacetate. ATP + Pyruvate + HCO3- <=> ADP + Orthophosphate + Oxaloacetate (R00344, EC 6.4.1.1). Catalysed by pyruvate carboxylase: DAPPUDRAFT_299576, DAPPUDRAFT_70042.
  D-Glycerate => 2-Phospho-D-glycerate. D-Glycerate + ATP <=> 2-Phospho-D-glycerate + ADP (R08572, EC 2.7.1.165). Catalysed by glycerate 2-kinase: DAPPUDRAFT_302155.
  Oxaloacetate <=> L-Aspartate. L-Aspartate + 2-Oxoglutarate <=> Oxaloacetate + L-Glutamate (R00355, EC 2.6.1.1). Catalysed by aspartate aminotransferase, cytoplasmic: DAPPUDRAFT_308666; aspartate aminotransferase, mitochondrial: DAPPUDRAFT_114061.
  Pyruvate <=> L-Alanine. L-Alanine + 2-Oxoglutarate <=> Pyruvate + L-Glutamate (R00258, EC 2.6.1.2). Catalysed by alanine transaminase: DAPPUDRAFT_309150.
  Acetate => Acetyl-CoA. ATP + Acetate + CoA <=> AMP + Diphosphate + Acetyl-CoA (R00235, EC 6.2.1.1). Catalysed by acetyl-CoA synthetase: DAPPUDRAFT_187743, DAPPUDRAFT_329494.
  Formate + Tetrahydrofolate => 10-Formyltetrahydrofolate. Tetrahydrofolate + Formate + ATP <=> ADP + Orthophosphate + 10-Formyltetrahydrofolate (R00943, EC 6.3.4.3). Catalysed by formate--tetrahydrofolate ligase: DAPPUDRAFT_248715.
  (S)-Malate <=> Pyruvate + CO2. (S)-Malate + NADP+ <=> Pyruvate + CO2 + NADPH + H+ (R00216, EC 1.1.1.40). Catalysed by malate dehydrogenase (oxaloacetate-decarboxylating)(NADP+): DAPPUDRAFT_304467.
  D-Ribose 5-phosphate <=> 5-Phospho-alpha-D-ribose 1-diphosphate. ATP + D-Ribose 5-phosphate <=> AMP + 5-Phospho-alpha-D-ribose 1-diphosphate (R01049, EC 2.7.6.1). Catalysed by ribose-phosphate pyrophosphokinase: DAPPUDRAFT_300219.
  2-Oxoglutarate <=> L-Glutamate. L-Glutamate + NADP+ + H2O <=> 2-Oxoglutarate + Ammonia + NADPH + H+ (R00248, EC 1.4.1.3). Catalysed by glutamate dehydrogenase (NAD(P)+): DAPPUDRAFT_187316.
  Pyruvate => Acetyl-CoA. Pyruvate + CoA + NAD+ <=> Acetyl-CoA + CO2 + NADH + H+ (R00209, EC 1.2.1.104). Catalysed by pyruvate dehydrogenase E1 component subunit alpha: DAPPUDRAFT_304437; pyruvate dehydrogenase E1 component subunit beta: DAPPUDRAFT_327265; dihydrolipoyl dehydrogenase: DAPPUDRAFT_197043; pyruvate dehydrogenase E2 component (dihydrolipoyllysine-residue acetyltransferase): DAPPUDRAFT_188759.
  Butanoyl-CoA => Crotonoyl-CoA. Butanoyl-CoA + FAD <=> FADH2 + Crotonoyl-CoA (R01175, EC 1.3.3.6, 1.3.8.1). Catalysed by acyl-CoA oxidase: DAPPUDRAFT_188577, DAPPUDRAFT_190107, DAPPUDRAFT_300149; butyryl-CoA dehydrogenase: DAPPUDRAFT_304439.
  2-Oxoglutarate => Succinyl-CoA. 2-Oxoglutarate + CoA + NAD+ <=> Succinyl-CoA + CO2 + NADH + H+ (R08549, EC 1.2.1.105). Catalysed by 2-oxoglutarate dehydrogenase E1 component: DAPPUDRAFT_197428; dihydrolipoyl dehydrogenase: DAPPUDRAFT_197043; 2-oxoglutarate dehydrogenase E2 component (dihydrolipoamide succinyltransferase): DAPPUDRAFT_306760.
  alpha-D-Glucose 6-phosphate <=> beta-D-Fructose 6-phosphate (R02740, EC 5.3.1.9). Catalysed by glucose-6-phosphate isomerase: DAPPUDRAFT_302344.
  L-Serine => Ammonia + Pyruvate. L-Serine <=> Pyruvate + Ammonia (R00220, EC 4.3.1.19). Catalysed by threonine dehydratase: DAPPUDRAFT_302120.
  Formaldehyde => Formate. S-(Hydroxymethyl)glutathione + NAD+ <=> S-Formylglutathione + NADH + H+ (R06983, EC 1.1.1.284). Catalysed by S-(hydroxymethyl)glutathione dehydrogenase / alcohol dehydrogenase: DAPPUDRAFT_118469, DAPPUDRAFT_230642, DAPPUDRAFT_230717, DAPPUDRAFT_301245, DAPPUDRAFT_315210.

## Modules complete in this genome
  Serine biosynthesis, glycerate-3P => serine (M00020)
  Citrate cycle, first carbon oxidation, oxaloacetate => 2-oxoglutarate (M00010)
  Citrate cycle, second carbon oxidation, 2-oxoglutarate => oxaloacetate (M00011)
  Pentose phosphate pathway (Pentose phosphate cycle) (M00004)
  PRPP biosynthesis, ribose-5P => PRPP (M00005)
  Pentose phosphate pathway, oxidative phase, glucose-6P => ribulose-5P (M00006)
  Pentose phosphate pathway, non-oxidative phase, fructose-6P => ribose-5P (M00007)
  Citrate cycle (TCA cycle, Krebs cycle) (M00009)
  Propanoyl-CoA metabolism, propanoyl-CoA => succinyl-CoA (M00741)
  Glycine cleavage system (M00621)
  Pyruvate oxidation, pyruvate => acetyl-CoA (M00307)
